Results_151006_Aerobic_0.25_iMM904_NADcorrected_1127_FTHFLm_Rintala_Aerobic_g_m_n_c (tlawrence3/Tasmanian-Devil): Glutamate metabolism
Organism: Saccharomyces cerevisiae S288C
8 reactions and 8 genes.
The model file names no subsystems; reactions are grouped by the subsystem or pathway that their identifiers have in BiGG, VMH, KEGG or MetaCyc, so a group may be only a fragment of its pathway.

- 1 Pyrroline 5 carboxylate -> L_Glutamate in the mitochondrion. 1 pyrroline 5 carboxylate dehydrogenase  mitochondrial (EC 1.2.1.88, 1.5.1.12), no gene assigned.
- UDP N acetyl D galactosamine -> Chitin monomer + UMP in the cytosol. Chitin synthase, encoded by CHS1 [YNL192W] or CHS2 [YBR038W] or CHS3 [YBR023C].
- N Acetyl D glucosamine 1 phosphate + UMP <-> UDP N acetyl D galactosamine in the cytosol. UDP N acetylglucosamine diphosphorylase (EC 2.7.7.23), encoded by QRI1 [YDL103C].
- L_Glutamate -> L_Glutamine in the cytosol. Glutamine synthetase (EC 6.3.1.2), encoded by GLN1 [YPR035W].
- L_Glutamine -> L_Glutamate in the cytosol. Glutaminase (EC 1.4.1.13, 1.4.7.1, 3.5.1.2), no gene assigned.
- L_Glutamate -> 4_Aminobutanoate + CO2 in the cytosol. Glutamate Decarboxylase (EC 4.1.1.15), encoded by GAD1 [YMR250W].
- L_Glutamate -> 2_Oxoglutarate in the cytosol. Glutamate dehydrogenase  NAD (EC 1.4.1.2, 1.4.1.3, 1.4.1.4), encoded by GDH2 [YDL215C].
- 2_Oxoglutarate + L_Glutamine -> 2 L_Glutamate in the cytosol. Glutamate synthase  NADH2 (EC 1.4.1.14), encoded by GLT1 [YDL171C].